# De Novo Triacylglycerol Biosynthesis TG(18:3(9Z,12Z,15Z)/22:2(13Z,16Z)/22:6(4Z,7Z,10Z,13Z,16Z,19Z)) (SMP0025721, PW026596)

Organism: Homo sapiens
Category: Metabolic

## Summary
A triglyceride (TG, triacylglycerol, TAG, or triacylglyceride) is an ester derived from glycerol and three fatty acids. Triglycerides are the main constituents of body fat in humans and other animals, as well as vegetable fat. They are also present in the blood to enable the bidirectional transference of adipose fat and blood glucose from the liver, and are a major component of human skin oils. (Wikipedia) De novo biosynthesis of triglycerides is also known as the phosphatidic acid pathway, and it is mainly associated with the liver and adipose tissue. All membrane-localized enzymes are coloured dark green in the image. First, dihydroxyacetone phosphate (or glycerone phosphate) from glycolysis is used by the cytosolic enzyme glycerol-3-phosphate dehydrogenase [NAD(+)] to synthesize sn-glycerol 3-phosphate. Second, the mitochondrial outer membrane enzyme glycerol-3-phosphate acyltransferase esterifies an acyl-group to the sn-1 position of sn-glycerol 3-phosphate to form 1-acyl-sn-glycerol 3-phosphate (lysophosphatidic acid or LPA). The next three steps are localized to the endoplasmic reticulum membrane. The enzyme 1-acyl-sn-glycerol-3-phosphate acyltransferase converts LPA into phosphatidic acid (1,2-diacyl-sn-glycerol 3-phosphate) by esterifying an acyl-group to the sn-2 position of the glycerol backbone. Next, magnesium-dependent phosphatidate phosphatase catalyzes the conversion of phosphatidic acid into diacylglycerol. Last, the enzyme diacylglycerol O-acyltransferase synthesizes triacylglycerol from diacylglycerol and a fatty acyl-CoA.

## Reactions and transport
1. NADH + Dihydroxyacetone phosphate + Hydrogen Ion => NAD + Glycerol 3-phosphate; catalysed by Glycerol-3-phosphate dehydrogenase [NAD(+)], cytoplasmic (GPD1)
2. alpha-Linolenoyl-CoA + Glycerol 3-phosphate => Coenzyme A + LPA(18:3(9Z,12Z,15Z)/0:0); catalysed by Glycerol-3-phosphate acyltransferase 1, mitochondrial (GPAM)
3. LPA(18:3(9Z,12Z,15Z)/0:0) + Docosadienoyl-CoA => Coenzyme A + PA(18:3(9Z,12Z,15Z)/22:2(13Z,16Z)); catalysed by 1-acyl-sn-glycerol-3-phosphate acyltransferase alpha (AGPAT1)
4. Water + PA(18:3(9Z,12Z,15Z)/22:2(13Z,16Z)) => DG(18:3(9Z,12Z,15Z)/22:2(13Z,16Z)/0:0) + Phosphate; catalysed by Phosphatidate phosphatase LPIN1 (LPIN1)
5. Docosahexaenoyl-CoA + DG(18:3(9Z,12Z,15Z)/22:2(13Z,16Z)/0:0) => Coenzyme A + TG(18:3(9Z,12Z,15Z)/22:2(13Z,16Z)/22:6(4Z,7Z,10Z,13Z,16Z,19Z)); catalysed by Diacylglycerol O-acyltransferase 1 (DGAT1)

## Linked pathways
Glycolysis via Dihydroxyacetone phosphate

## Proteins
Glycerol-3-phosphate acyltransferase 1, mitochondrial (GPAM, Q9HCL2); Glycerol-3-phosphate dehydrogenase [NAD(+)], cytoplasmic (GPD1, P21695); 1-acyl-sn-glycerol-3-phosphate acyltransferase alpha (AGPAT1, Q99943); Diacylglycerol O-acyltransferase 1 (DGAT1, O75907); Phosphatidate phosphatase LPIN1 (LPIN1, Q14693)

## Metabolites
Coenzyme A; DG(18:3(9Z,12Z,15Z)/22:2(13Z,16Z)/0:0); Dihydroxyacetone phosphate; Docosadienoyl-CoA; Docosahexaenoyl-CoA; Glycerol 3-phosphate; Hydrogen Ion; LPA(18:3(9Z,12Z,15Z)/0:0); NAD; NADH; PA(18:3(9Z,12Z,15Z)/22:2(13Z,16Z)); Phosphate; TG(18:3(9Z,12Z,15Z)/22:2(13Z,16Z)/22:6(4Z,7Z,10Z,13Z,16Z,19Z)); Water; alpha-Linolenoyl-CoA

## References
PMID 18238778, PMID 21873652, PMID 16214399, PMID 8944226, PMID 24549054, PMID 7772607, PMID 14702039, PMID 17974005